One subsystem of Path2Models BMID000000141542, a genome-scale metabolic model of Brucella suis (strain ATCC 23445 / NCTC 10510): 4 reactions and 4 genes.
The model assigns no subsystems; reactions are grouped by the KEGG pathway of their KEGG reaction, so a group may be only a fragment of its pathway. Arrows are two-way because the pipeline did not curate directions.

reaction | equation | compartment | EC | gene rule | PMID
dTDP-4-dehydro-6-deoxy-D-glucose 3,5-epimerase | dTDP-4-dehydro-6-deoxy-L-mannose(2-) <=> dTDP-4-dehydro-6-deoxy-alpha-D-glucose | intracellular | 5.1.3.13 | BSUIS_B0438 or MetaCyc_GJIC_2448_MONOMER | -
dTDPglucose 4,6-hydro-lyase | H2O + dTDP-4-dehydro-6-deoxy-alpha-D-glucose <=> dTDP-alpha-D-glucose | intracellular | 4.2.1.46 | BSUIS_B0537 or BSUIS_B0845 | -
dTTP:alpha-D-glucose-1-phosphate thymidylyltransferase | H(+) + diphosphate(3-) + dTDP-alpha-D-glucose <=> H(+) + dTTP(3-) + alpha-D-glucose 1-phosphate(2-) | intracellular | 2.7.7.24, 2.7.7.33 | - | -
dTDP-6-deoxy-L-talose:NADP+ 4-oxidoreductase | H(+) + dTDP-4-dehydro-6-deoxy-L-mannose(2-) + NADPH <=> NADP(+) + dTDP-6-deoxy-beta-L-mannose | intracellular | 1.1.1.133, 1.1.1.134 | - | -

Subsystem: Polyketide sugar unit biosynthesis